One subsystem of Gut microbiome atlas model msp_0331, a genome-scale metabolic model of Oscillibacter sp. KLE 1728 & KLE 1745 & sp. PEA192 / Oscillospiraceae VE202-24 (metagenomic species pangenome msp_0331): 12 reactions.
The model file names no subsystems; reactions are grouped by the subsystem or pathway that their identifiers have in BiGG, VMH, KEGG or MetaCyc, so a group may be only a fragment of its pathway.

reaction | equation | compartment | EC | gene rule | PMID
1-(5-Phospho-D-ribosyl)-ATP:pyrophosphate phosphoribosyl-transferase | ATP + PRPP -> PPi + Phosphoribosyl-ATP | cytosol | 2.4.2.17 | - | -
Phosphoribosyl-ATP pyrophosphohydrolase | H2O + Phosphoribosyl-ATP -> PPi + Phosphoribosyl-AMP | cytosol | 3.6.1.31 | - | -
1-(5-phospho-D-ribosyl)-AMP 1,6-hydrolase | H2O + Phosphoribosyl-AMP <-> phosphoribosylformiminoaicar-phosphate | cytosol | 3.5.4.19 | - | -
N-(5'-Phospho-D-ribosylformimino)-5-amino-1- | phosphoribosylformiminoaicar-phosphate <-> phosphoribulosylformimino-AICAR-phosphate | cytosol | 5.3.1.16 | - | -
Imidazole-glycerol-3-phosphate synthase | L-Glutamine + phosphoribulosylformimino-AICAR-phosphate -> L-Glutamate + H+ + D-erythro-imidazol-glycerol-phosphate + AICAR | cytosol | 2.4.2.-, 4.1.3.-, 4.3.2.10 | - | -
5-Formiminotetrahydrofolate:L-glutamate N-formiminotransferase | L-Glutamate + 5-Formiminotetrahydrofolate <-> Tetrahydrofolate + N-Formimino-L-glutamate | cytosol | 2.1.2.5 | - | -
5-Amino-2-oxopentanoate:2-oxoglutarate aminotransferase | 2-Oxoglutarate + L-histidinol-phosphate <-> L-Glutamate + imidazole acetol-phosphate | cytosol | 2.6.1.9 | - | -
D-erythro-1-(Imidazol-4-yl)glycerol 3-phosphate hydro-lyase | D-erythro-imidazol-glycerol-phosphate -> H2O + imidazole acetol-phosphate | cytosol | 4.2.1.19 | - | -
Nalpha-(beta-alanyl)-L-histidine hydrolase | H2O + Carnosine <-> beta-Alanine + L-Histidine | cytosol | 3.4.13.3, 3.4.13.20 | - | -
L-Histidine ammonia-lyase | L-Histidine <-> NH3 + Urocanate | cytosol | 4.3.1.3 | - | -
L-Histidinol-phosphate phosphohydrolase | H2O + L-histidinol-phosphate -> Phosphate + H+ + L-Histidinol | cytosol | 3.1.3.15 | - | -
Imidazole acetaldehyde:NAD+ oxidoreductase | H2O + NAD + Imidazole acetaldehyde -> NADH + 2 H+ + 4-Imidazoleacetate | cytosol | 1.2.1.3 | - | -

Subsystem: Histidine metabolism